One subsystem of 29332.0 (lanl/friendlyNets), a genome-scale metabolic model of Domibacillus aminovorans: 21 reactions and 20 genes.
The model file names no subsystems; reactions are grouped by the subsystem or pathway that their identifiers have in BiGG, VMH, KEGG or MetaCyc, so a group may be only a fragment of its pathway.

1. Propanoyl-CoA:carbon-dioxide ligase (ADP-forming), EC 6.4.1.3
   Propionyl-CoA + ATP + H2CO3 -> D-methylmalonyl-CoA + ADP + Phosphate + H+  (cytosol)
   Genes: WP_018393856.1

2. Methylmalonyl-CoA epimerase, EC 5.1.99.1
   L-methylmalonyl-CoA <-> D-methylmalonyl-CoA  (cytosol)
   Genes: WP_018393857.1

3. 2-methylpropanoyl-CoA:enzyme N6-(dihydrolipoyl)lysine S-(2-methylpropanoyl)transferase, EC 2.3.1.168
   Dihydrolipoamide + Isobutyryl-CoA <-> CoA + S-(2-Methylpropionyl)-dihydrolipoamide  (cytosol)
   Genes: WP_018393865.1 or WP_026221861.1

4. rxn07431, EC 1.2.4.4
   Lipoamide + 2-Methyl-1-hydroxypropyl-TPP <-> TPP + S-(2-Methylpropionyl)-dihydrolipoamide  (cytosol)
   Genes: (WP_018395745.1 or WP_018393866.1) and (WP_018395744.1 or WP_018393867.1)

5. rxn07434, EC 1.2.4.4
   3MOP + TPP + H+ -> 2-Methyl-1-hydroxybutyl-TPP + CO2  (cytosol)
   Genes: (WP_018395745.1 or WP_018393866.1) and (WP_018395744.1 or WP_018393867.1)

6. rxn07435, EC 1.2.4.4
   Lipoamide + 2-Methyl-1-hydroxybutyl-TPP <-> S-(2-Methylbutanoyl)-dihydrolipoamide-E + TPP  (cytosol)
   Genes: (WP_018395745.1 or WP_018393866.1) and (WP_018395744.1 or WP_018393867.1)

7. rxn07433, EC 1.2.4.4
   3-Methyl-1-hydroxybutyl-TPP + Lipoamide <-> S-(3-Methylbutanoyl)-dihydrolipoamide-E + TPP  (cytosol)
   Genes: (WP_018395745.1 or WP_018393866.1) and (WP_018395744.1 or WP_018393867.1)

8. rxn07430, EC 1.2.4.4
   TPP + H+ + 3-Methyl-2-oxobutanoate -> CO2 + 2-Methyl-1-hydroxypropyl-TPP  (cytosol)
   Genes: (WP_018395745.1 or WP_018393866.1) and (WP_018395744.1 or WP_018393867.1)

9. rxn07432, EC 1.2.4.4
   TPP + H+ + 4MOP -> CO2 + 3-Methyl-1-hydroxybutyl-TPP  (cytosol)
   Genes: (WP_018395745.1 or WP_018393866.1) and (WP_018395744.1 or WP_018393867.1)

10. 3-methylbutanoyl-CoA:enzyme N6-(dihydrolipoyl)lysine S-(3-methylbutanoyl)transferase, EC 2.3.1.168
   Dihydrolipoamide + Isovaleryl-CoA <-> CoA + S-(3-Methylbutanoyl)-dihydrolipoamide-E  (cytosol)
   Genes: WP_018393865.1 or WP_026221861.1

11. (S)-2-methylbutanoyl-CoA:enzyme N6-(dihydrolipoyl)lysine S-(2-methylbutanoyl)transferase, EC 2.3.1.168
   Dihydrolipoamide + 2-Methylbutyryl-CoA <-> CoA + S-(2-Methylbutanoyl)-dihydrolipoamide-E  (cytosol)
   Genes: WP_018393865.1 or WP_026221861.1

12. (S)-3-Hydroxy-3-methylglutaryl-CoA hydro-lyase (trans-3-methylglutaconyl-CoA-forming), EC 4.2.1.18
   HMG-CoA <-> 3-Methylglutaconyl-CoA + H2O  (cytosol)
   Genes: WP_018392660.1

13. L-Isoleucine:2-oxoglutarate aminotransferase, EC 2.6.1.42
   L-Isoleucine + 2-Oxoglutarate <-> L-Glutamate + 3MOP  (cytosol)
   Genes: WP_018392913.1

14. L-Valine:2-oxoglutarate aminotransferase, EC 2.6.1.42, 2.6.1.6
   L-Valine + 2-Oxoglutarate <-> L-Glutamate + 3-Methyl-2-oxobutanoate  (cytosol)
   Genes: WP_018392913.1

15. L-Leucine:2-oxoglutarate aminotransferase, EC 2.6.1.42, 2.6.1.6, 2.6.1.67
   2-Oxoglutarate + L-Leucine <-> 4MOP + L-Glutamate  (cytosol)
   Genes: WP_018392913.1

16. (S)-3-Hydroxyisobutyryl-CoA hydro-lyase, EC 4.2.1.17
   Methacrylyl-CoA + H2O <-> (S)-3-Hydroxyisobutyryl-CoA  (cytosol)
   Genes: WP_063974978.1 or WP_018391738.1 or WP_018392255.1

17. (2S,3S)-3-Hydroxy-2-methylbutanoyl-CoA hydro-liase, EC 4.2.1.17
   2-methyl-3-hydroxy-butyryl-CoA <-> H2O + Tiglyl-CoA  (cytosol)
   Genes: WP_063974978.1 or WP_018391738.1 or WP_018392255.1

18. 3-Methylbutanoyl-CoA:(acceptor) 2,3-oxidoreductase, EC 1.3.8.4, 1.3.99.10, 1.3.99.3
   Dimethylacryloyl-CoA + FADH2 -> Isovaleryl-CoA + FAD + H+  (cytosol)
   Genes: WP_018392653.1

19. (R)-Methylmalonyl-CoA CoA-carbonylmutase, EC 5.4.99.2
   L-methylmalonyl-CoA <-> Succinyl-CoA  (cytosol)
   Genes: WP_018393862.1 or WP_196803563.1 or WP_018395748.1

20. 3-Methylcrotonoyl-CoA:carbon-dioxide ligase (ADP-forming), EC 6.4.1.4
   ATP + H2CO3 + Dimethylacryloyl-CoA -> ADP + Phosphate + H+ + 3-Methylglutaconyl-CoA  (cytosol)
   Genes: WP_063974799.1

21. acetyl-CoA:propanoyl-CoA 2-C-acetyltransferase, EC 2.3.1.16, 2.3.1.9
   Acetyl-CoA + Propionyl-CoA <-> 2-Methylacetoacetyl-CoA + CoA  (cytosol)
   Genes: WP_063974648.1 or WP_018393370.1

Subsystem: Valine, leucine and isoleucine degradation